One subsystem of Model Exported from COBRA Toolbox (davissineath/oncovirus-hpv), a genome-scale metabolic model of an organism or community that the file does not name: 1466 reactions and 234 genes (part 1 of 9).
The model file names no subsystems; reactions are grouped by the subsystem or pathway that their identifiers have in BiGG, VMH, KEGG or MetaCyc, so a group may be only a fragment of its pathway.

reaction | equation | compartment | EC | gene rule | PMID
hydrolysis of cholesterol ester by cholesterol esterase | H2O + cholesterol ester -> fatty acid anion + cholesterol + H+ | extracellular space | 3.1.1.13 | HGNC:6617 | -
RTOTAL transport | fatty acid anion [extracellular space] <-> fatty acid anion [cytoplasm] | several | - | - | -
uptake of Rtotal by enterocytes | fatty acid anion [extracellular space] + ATP(4-) [cytoplasm] + coenzyme A(4-) [cytoplasm] + 4 H+ [cytoplasm] -> fatty acyl-CoA [cytoplasm] + AMP(2-) [cytoplasm] + diphosphate(3-) [cytoplasm] | several | - | - | -
(R)-Pantetheine Amidohydrolase | H2O + pantetheine -> cysteaminium + pantothenic acid | extracellular space | 3.5.1.92 | - | -
Cysteamine:Oxygen Oxidoreductase, Extracellular | cysteaminium + dioxygen -> H+ + hypotaurine | extracellular space | 1.13.11.19 | - | -
Pantothenate sodium symporter  II | ATP(4-) [cytoplasm] + H2O [cytoplasm] + sodium(1+) [extracellular space] + pantothenic acid [extracellular space] -> ADP(3-) [cytoplasm] + H+ [cytoplasm] + sodium(1+) [cytoplasm] + phosphate [cytoplasm] + pantothenic acid [cytoplasm] | several | - | HGNC:11041 | -
bicarbonate transport (Na/HCO3 1:2 cotransport) | 2 hydrogencarbonate [extracellular space] + sodium(1+) [extracellular space] <-> 2 hydrogencarbonate [cytoplasm] + sodium(1+) [cytoplasm] | several | - | HGNC:11030 or HGNC:18168 | -
bilirubin beta-diglucuronide transport via bicarbonate countertransport | bis(beta-glucosyluronate)bilirubin [extracellular space] + hydrogencarbonate [cytoplasm] <-> bis(beta-glucosyluronate)bilirubin [cytoplasm] + hydrogencarbonate [extracellular space] | several | - | HGNC:10959 | -
bilirubin beta-diglucuronide transport MDR | ATP(4-) [cytoplasm] + bis(beta-glucosyluronate)bilirubin [cytoplasm] + H2O [cytoplasm] -> ADP(3-) [cytoplasm] + bis(beta-glucosyluronate)bilirubin [extracellular space] + H+ [cytoplasm] + phosphate [cytoplasm] | several | - | HGNC:51 or HGNC:53 or HGNC:54 | -
Resistance-Nodulation-Cell Division (RND) TCDB:2.A.60.1.5 | bis(beta-glucosyluronate)bilirubin [extracellular space] + glutathionate(1-) [cytoplasm] + hydrogencarbonate [cytoplasm] <-> bis(beta-glucosyluronate)bilirubin [cytoplasm] + glutathionate(1-) [extracellular space] + hydrogencarbonate [extracellular space] | several | - | HGNC:10959 | -
Resistance-Nodulation-Cell Division (RND) TCDB:2.A.60.1.5 | glutathionyl-leuc4 [cytoplasm] + bis(beta-glucosyluronate)bilirubin [extracellular space] + hydrogencarbonate [cytoplasm] <-> glutathionyl-leuc4 [extracellular space] + bis(beta-glucosyluronate)bilirubin [cytoplasm] + hydrogencarbonate [extracellular space] | several | - | HGNC:10959 | -
Resistance-Nodulation-Cell Division (RND) TCDB:2.A.60.1.14 | glutathionyl-leuc4 [cytoplasm] + Cholate c [extracellular space] + hydrogencarbonate [cytoplasm] <-> glutathionyl-leuc4 [extracellular space] + Cholate c [cytoplasm] + hydrogencarbonate [extracellular space] | several | - | HGNC:10956 | -
Resistance-Nodulation-Cell Division (RND) TCDB:2.A.60.1.14 | glutathionyl-leuc4 [cytoplasm] + glycocholate [extracellular space] + hydrogencarbonate [cytoplasm] <-> glutathionyl-leuc4 [extracellular space] + glycocholate [cytoplasm] + hydrogencarbonate [extracellular space] | several | - | HGNC:10956 | -
Resistance-Nodulation-Cell Division (RND) TCDB:2.A.60.1.14 | chenodeoxycholate [extracellular space] + glutathionyl-leuc4 [cytoplasm] + hydrogencarbonate [cytoplasm] <-> chenodeoxycholate [cytoplasm] + glutathionyl-leuc4 [extracellular space] + hydrogencarbonate [extracellular space] | several | - | HGNC:10956 | -
ATP-binding Cassette (ABC) TCDB:3.A.1.208.2 | chenodeoxycholate [cytoplasm] + ATP(4-) [cytoplasm] + H2O [cytoplasm] -> chenodeoxycholate [extracellular space] + ADP(3-) [cytoplasm] + H+ [cytoplasm] + phosphate [cytoplasm] | several | - | HGNC:53 | -
Glycoside-Pentoside-Hexuronide (GPH):Cation Symporter TCDB:2.A.28.1.1 | chenodeoxycholate [extracellular space] + 2 sodium(1+) [extracellular space] -> chenodeoxycholate [cytoplasm] + 2 sodium(1+) [cytoplasm] | several | - | HGNC:10905 | -
Resistance-Nodulation-Cell Division (RND) TCDB:2.A.60.1.14 | chenodeoxycholate [extracellular space] + S-(2,4-dinitrophenyl)glutathione [cytoplasm] + hydrogencarbonate [cytoplasm] <-> chenodeoxycholate [cytoplasm] + S-(2,4-dinitrophenyl)glutathione [extracellular space] + hydrogencarbonate [extracellular space] | several | - | HGNC:10956 | -
Resistance-Nodulation-Cell Division (RND) TCDB:2.A.60.1.14 | chenodeoxycholate [extracellular space] + S-glutathionyl-ethacrynic-acid [cytoplasm] + hydrogencarbonate [cytoplasm] <-> chenodeoxycholate [cytoplasm] + S-glutathionyl-ethacrynic-acid [extracellular space] + hydrogencarbonate [extracellular space] | several | - | HGNC:10956 | -
Resistance-Nodulation-Cell Division (RND) TCDB:2.A.60.1.14 | S-glutathionyl-ethacrynic-acid [cytoplasm] + Cholate c [extracellular space] + hydrogencarbonate [cytoplasm] <-> S-glutathionyl-ethacrynic-acid [extracellular space] + Cholate c [cytoplasm] + hydrogencarbonate [extracellular space] | several | - | HGNC:10956 | -
Resistance-Nodulation-Cell Division (RND) TCDB:2.A.60.1.14 | S-glutathionyl-ethacrynic-acid [cytoplasm] + glycocholate [extracellular space] + hydrogencarbonate [cytoplasm] <-> S-glutathionyl-ethacrynic-acid [extracellular space] + glycocholate [cytoplasm] + hydrogencarbonate [extracellular space] | several | - | HGNC:10956 | -
Resistance-Nodulation-Cell Division (RND) TCDB:2.A.60.1.14 | S-glutathionyl-ethacrynic-acid [cytoplasm] + hydrogencarbonate [cytoplasm] + taurocholate [extracellular space] <-> S-glutathionyl-ethacrynic-acid [extracellular space] + hydrogencarbonate [extracellular space] + taurocholate [cytoplasm] | several | - | HGNC:10956 | -
Resistance-Nodulation-Cell Division (RND) TCDB:2.A.60.1.14 | S-glutathionyl-ethacrynic-acid [cytoplasm] + hydrogencarbonate [cytoplasm] + taurochenodeoxycholate [extracellular space] <-> S-glutathionyl-ethacrynic-acid [extracellular space] + hydrogencarbonate [extracellular space] + taurochenodeoxycholate [cytoplasm] | several | - | HGNC:10956 | -
Resistance-Nodulation-Cell Division (RND) TCDB:2.A.60.1.14 | lithocholate [extracellular space] + S-glutathionyl-ethacrynic-acid [cytoplasm] + hydrogencarbonate [cytoplasm] <-> lithocholate [cytoplasm] + S-glutathionyl-ethacrynic-acid [extracellular space] + hydrogencarbonate [extracellular space] | several | - | HGNC:10956 | -
Resistance-Nodulation-Cell Division (RND) TCDB:2.A.60.1.14 | lithocholate [extracellular space] + glutathionate(1-) [cytoplasm] + hydrogencarbonate [cytoplasm] <-> lithocholate [cytoplasm] + glutathionate(1-) [extracellular space] + hydrogencarbonate [extracellular space] | several | - | HGNC:10956 | -
Resistance-Nodulation-Cell Division (RND) TCDB:2.A.60.1.14 | lithocholate [extracellular space] + glutathionyl-leuc4 [cytoplasm] + hydrogencarbonate [cytoplasm] <-> lithocholate [cytoplasm] + glutathionyl-leuc4 [extracellular space] + hydrogencarbonate [extracellular space] | several | - | HGNC:10956 | -
Resistance-Nodulation-Cell Division (RND) TCDB:2.A.60.1.14 | lithocholate [extracellular space] + S-(2,4-dinitrophenyl)glutathione [cytoplasm] + hydrogencarbonate [cytoplasm] <-> lithocholate [cytoplasm] + S-(2,4-dinitrophenyl)glutathione [extracellular space] + hydrogencarbonate [extracellular space] | several | - | HGNC:10956 | -
Resistance-Nodulation-Cell Division (RND) TCDB:2.A.60.1.14 | S-(2,4-dinitrophenyl)glutathione [cytoplasm] + Cholate c [extracellular space] + hydrogencarbonate [cytoplasm] <-> S-(2,4-dinitrophenyl)glutathione [extracellular space] + Cholate c [cytoplasm] + hydrogencarbonate [extracellular space] | several | - | HGNC:10956 | -
Resistance-Nodulation-Cell Division (RND) TCDB:2.A.60.1.14 | S-(2,4-dinitrophenyl)glutathione [cytoplasm] + glycocholate [extracellular space] + hydrogencarbonate [cytoplasm] <-> S-(2,4-dinitrophenyl)glutathione [extracellular space] + glycocholate [cytoplasm] + hydrogencarbonate [extracellular space] | several | - | HGNC:10956 | -
Resistance-Nodulation-Cell Division (RND) TCDB:2.A.60.1.14 | S-(2,4-dinitrophenyl)glutathione [cytoplasm] + hydrogencarbonate [cytoplasm] + taurocholate [extracellular space] <-> S-(2,4-dinitrophenyl)glutathione [extracellular space] + hydrogencarbonate [extracellular space] + taurocholate [cytoplasm] | several | - | HGNC:10956 | -
Resistance-Nodulation-Cell Division (RND) TCDB:2.A.60.1.14 | S-(2,4-dinitrophenyl)glutathione [cytoplasm] + hydrogencarbonate [cytoplasm] + taurochenodeoxycholate [extracellular space] <-> S-(2,4-dinitrophenyl)glutathione [extracellular space] + hydrogencarbonate [extracellular space] + taurochenodeoxycholate [cytoplasm] | several | - | HGNC:10956 | -
Resistance-Nodulation-Cell Division (RND) TCDB:2.A.60.1.14 | taurolithocholate [extracellular space] + S-(2,4-dinitrophenyl)glutathione [cytoplasm] + hydrogencarbonate [cytoplasm] <-> taurolithocholate [cytoplasm] + S-(2,4-dinitrophenyl)glutathione [extracellular space] + hydrogencarbonate [extracellular space] | several | - | HGNC:10956 | -
Resistance-Nodulation-Cell Division (RND) TCDB:2.A.60.1.14 | taurolithocholate [extracellular space] + glutathionate(1-) [cytoplasm] + hydrogencarbonate [cytoplasm] <-> taurolithocholate [cytoplasm] + glutathionate(1-) [extracellular space] + hydrogencarbonate [extracellular space] | several | - | HGNC:10956 | -
Resistance-Nodulation-Cell Division (RND) TCDB:2.A.60.1.14 | taurolithocholate [extracellular space] + glutathionyl-leuc4 [cytoplasm] + hydrogencarbonate [cytoplasm] <-> taurolithocholate [cytoplasm] + glutathionyl-leuc4 [extracellular space] + hydrogencarbonate [extracellular space] | several | - | HGNC:10956 | -
Resistance-Nodulation-Cell Division (RND) TCDB:2.A.60.1.14 | taurolithocholate [extracellular space] + S-glutathionyl-ethacrynic-acid [cytoplasm] + hydrogencarbonate [cytoplasm] <-> taurolithocholate [cytoplasm] + S-glutathionyl-ethacrynic-acid [extracellular space] + hydrogencarbonate [extracellular space] | several | - | HGNC:10956 | -
Resistance-Nodulation-Cell Division (RND) TCDB:2.A.60.1.14 | glycolithocholate [extracellular space] + S-glutathionyl-ethacrynic-acid [cytoplasm] + hydrogencarbonate [cytoplasm] <-> glycolithocholate [cytoplasm] + S-glutathionyl-ethacrynic-acid [extracellular space] + hydrogencarbonate [extracellular space] | several | - | HGNC:10956 | -
Resistance-Nodulation-Cell Division (RND) TCDB:2.A.60.1.14 | glycolithocholate [extracellular space] + glutathionate(1-) [cytoplasm] + hydrogencarbonate [cytoplasm] <-> glycolithocholate [cytoplasm] + glutathionate(1-) [extracellular space] + hydrogencarbonate [extracellular space] | several | - | HGNC:10956 | -
Resistance-Nodulation-Cell Division (RND) TCDB:2.A.60.1.14 | glycolithocholate [extracellular space] + glutathionyl-leuc4 [cytoplasm] + hydrogencarbonate [cytoplasm] <-> glycolithocholate [cytoplasm] + glutathionyl-leuc4 [extracellular space] + hydrogencarbonate [extracellular space] | several | - | HGNC:10956 | -
Resistance-Nodulation-Cell Division (RND) TCDB:2.A.60.1.14 | glycolithocholate [extracellular space] + S-(2,4-dinitrophenyl)glutathione [cytoplasm] + hydrogencarbonate [cytoplasm] <-> glycolithocholate [cytoplasm] + S-(2,4-dinitrophenyl)glutathione [extracellular space] + hydrogencarbonate [extracellular space] | several | - | HGNC:10956 | -
Resistance-Nodulation-Cell Division (RND) TCDB:2.A.60.1.14 | ursodeoxycholate [extracellular space] + S-(2,4-dinitrophenyl)glutathione [cytoplasm] + hydrogencarbonate [cytoplasm] <-> ursodeoxycholate [cytoplasm] + S-(2,4-dinitrophenyl)glutathione [extracellular space] + hydrogencarbonate [extracellular space] | several | - | HGNC:10956 | -
Resistance-Nodulation-Cell Division (RND) TCDB:2.A.60.1.14 | ursodeoxycholate [extracellular space] + glutathionate(1-) [cytoplasm] + hydrogencarbonate [cytoplasm] <-> ursodeoxycholate [cytoplasm] + glutathionate(1-) [extracellular space] + hydrogencarbonate [extracellular space] | several | - | HGNC:10956 | -
Resistance-Nodulation-Cell Division (RND) TCDB:2.A.60.1.14 | ursodeoxycholate [extracellular space] + glutathionyl-leuc4 [cytoplasm] + hydrogencarbonate [cytoplasm] <-> ursodeoxycholate [cytoplasm] + glutathionyl-leuc4 [extracellular space] + hydrogencarbonate [extracellular space] | several | - | HGNC:10956 | -
Resistance-Nodulation-Cell Division (RND) TCDB:2.A.60.1.14 | ursodeoxycholate [extracellular space] + S-glutathionyl-ethacrynic-acid [cytoplasm] + hydrogencarbonate [cytoplasm] <-> ursodeoxycholate [cytoplasm] + S-glutathionyl-ethacrynic-acid [extracellular space] + hydrogencarbonate [extracellular space] | several | - | HGNC:10956 | -
Resistance-Nodulation-Cell Division (RND) TCDB:2.A.60.1.14 | tauroursodeoxycholate [extracellular space] + S-glutathionyl-ethacrynic-acid [cytoplasm] + hydrogencarbonate [cytoplasm] <-> tauroursodeoxycholate [cytoplasm] + S-glutathionyl-ethacrynic-acid [extracellular space] + hydrogencarbonate [extracellular space] | several | - | HGNC:10956 | -
Resistance-Nodulation-Cell Division (RND) TCDB:2.A.60.1.14 | tauroursodeoxycholate [extracellular space] + glutathionate(1-) [cytoplasm] + hydrogencarbonate [cytoplasm] <-> tauroursodeoxycholate [cytoplasm] + glutathionate(1-) [extracellular space] + hydrogencarbonate [extracellular space] | several | - | HGNC:10956 | -
Resistance-Nodulation-Cell Division (RND) TCDB:2.A.60.1.14 | tauroursodeoxycholate [extracellular space] + glutathionyl-leuc4 [cytoplasm] + hydrogencarbonate [cytoplasm] <-> tauroursodeoxycholate [cytoplasm] + glutathionyl-leuc4 [extracellular space] + hydrogencarbonate [extracellular space] | several | - | HGNC:10956 | -
Resistance-Nodulation-Cell Division (RND) TCDB:2.A.60.1.14 | tauroursodeoxycholate [extracellular space] + S-(2,4-dinitrophenyl)glutathione [cytoplasm] + hydrogencarbonate [cytoplasm] <-> tauroursodeoxycholate [cytoplasm] + S-(2,4-dinitrophenyl)glutathione [extracellular space] + hydrogencarbonate [extracellular space] | several | - | HGNC:10956 | -
Resistance-Nodulation-Cell Division (RND) TCDB:2.A.60.1.14 | glycoursodeoxycholate [extracellular space] + S-(2,4-dinitrophenyl)glutathione [cytoplasm] + hydrogencarbonate [cytoplasm] <-> glycoursodeoxycholate [cytoplasm] + S-(2,4-dinitrophenyl)glutathione [extracellular space] + hydrogencarbonate [extracellular space] | several | - | HGNC:10956 | -
Resistance-Nodulation-Cell Division (RND) TCDB:2.A.60.1.14 | glycoursodeoxycholate [extracellular space] + glutathionate(1-) [cytoplasm] + hydrogencarbonate [cytoplasm] <-> glycoursodeoxycholate [cytoplasm] + glutathionate(1-) [extracellular space] + hydrogencarbonate [extracellular space] | several | - | HGNC:10956 | -
Resistance-Nodulation-Cell Division (RND) TCDB:2.A.60.1.14 | glycoursodeoxycholate [extracellular space] + glutathionyl-leuc4 [cytoplasm] + hydrogencarbonate [cytoplasm] <-> glycoursodeoxycholate [cytoplasm] + glutathionyl-leuc4 [extracellular space] + hydrogencarbonate [extracellular space] | several | - | HGNC:10956 | -
Resistance-Nodulation-Cell Division (RND) TCDB:2.A.60.1.14 | glycoursodeoxycholate [extracellular space] + S-glutathionyl-ethacrynic-acid [cytoplasm] + hydrogencarbonate [cytoplasm] <-> glycoursodeoxycholate [cytoplasm] + S-glutathionyl-ethacrynic-acid [extracellular space] + hydrogencarbonate [extracellular space] | several | - | HGNC:10956 | -
Resistance-Nodulation-Cell Division (RND) TCDB:2.A.60.1.14 | sulfoglycolithocholate(2-) [extracellular space] + S-glutathionyl-ethacrynic-acid [cytoplasm] + hydrogencarbonate [cytoplasm] <-> sulfoglycolithocholate(2-) [cytoplasm] + S-glutathionyl-ethacrynic-acid [extracellular space] + hydrogencarbonate [extracellular space] | several | - | HGNC:10956 | -
Resistance-Nodulation-Cell Division (RND) TCDB:2.A.60.1.14 | sulfoglycolithocholate(2-) [extracellular space] + glutathionate(1-) [cytoplasm] + hydrogencarbonate [cytoplasm] <-> sulfoglycolithocholate(2-) [cytoplasm] + glutathionate(1-) [extracellular space] + hydrogencarbonate [extracellular space] | several | - | HGNC:10956 | -
Resistance-Nodulation-Cell Division (RND) TCDB:2.A.60.1.14 | sulfoglycolithocholate(2-) [extracellular space] + glutathionyl-leuc4 [cytoplasm] + hydrogencarbonate [cytoplasm] <-> sulfoglycolithocholate(2-) [cytoplasm] + glutathionyl-leuc4 [extracellular space] + hydrogencarbonate [extracellular space] | several | - | HGNC:10956 | -
Resistance-Nodulation-Cell Division (RND) TCDB:2.A.60.1.14 | sulfoglycolithocholate(2-) [extracellular space] + S-(2,4-dinitrophenyl)glutathione [cytoplasm] + hydrogencarbonate [cytoplasm] <-> sulfoglycolithocholate(2-) [cytoplasm] + S-(2,4-dinitrophenyl)glutathione [extracellular space] + hydrogencarbonate [extracellular space] | several | - | HGNC:10956 | -
Resistance-Nodulation-Cell Division (RND) TCDB:2.A.60.1.14 | taurolithocholic acid sulfate(2-) [extracellular space] + S-(2,4-dinitrophenyl)glutathione [cytoplasm] + hydrogencarbonate [cytoplasm] <-> taurolithocholic acid sulfate(2-) [cytoplasm] + S-(2,4-dinitrophenyl)glutathione [extracellular space] + hydrogencarbonate [extracellular space] | several | - | HGNC:10956 | -
Resistance-Nodulation-Cell Division (RND) TCDB:2.A.60.1.14 | taurolithocholic acid sulfate(2-) [extracellular space] + glutathionate(1-) [cytoplasm] + hydrogencarbonate [cytoplasm] <-> taurolithocholic acid sulfate(2-) [cytoplasm] + glutathionate(1-) [extracellular space] + hydrogencarbonate [extracellular space] | several | - | HGNC:10956 | -
Resistance-Nodulation-Cell Division (RND) TCDB:2.A.60.1.14 | taurolithocholic acid sulfate(2-) [extracellular space] + glutathionyl-leuc4 [cytoplasm] + hydrogencarbonate [cytoplasm] <-> taurolithocholic acid sulfate(2-) [cytoplasm] + glutathionyl-leuc4 [extracellular space] + hydrogencarbonate [extracellular space] | several | - | HGNC:10956 | -
Resistance-Nodulation-Cell Division (RND) TCDB:2.A.60.1.14 | taurolithocholic acid sulfate(2-) [extracellular space] + S-glutathionyl-ethacrynic-acid [cytoplasm] + hydrogencarbonate [cytoplasm] <-> taurolithocholic acid sulfate(2-) [cytoplasm] + S-glutathionyl-ethacrynic-acid [extracellular space] + hydrogencarbonate [extracellular space] | several | - | HGNC:10956 | -
Resistance-Nodulation-Cell Division (RND) TCDB:2.A.60.1.14 | S-glutathionyl-ethacrynic-acid [cytoplasm] + sulfochenodeoxycholate [extracellular space] + hydrogencarbonate [cytoplasm] <-> S-glutathionyl-ethacrynic-acid [extracellular space] + sulfochenodeoxycholate [cytoplasm] + hydrogencarbonate [extracellular space] | several | - | HGNC:10956 | -
Resistance-Nodulation-Cell Division (RND) TCDB:2.A.60.1.14 | S-glutathionyl-ethacrynic-acid [cytoplasm] + bilirubin(2-) [extracellular space] + hydrogencarbonate [cytoplasm] <-> S-glutathionyl-ethacrynic-acid [extracellular space] + bilirubin(2-) [cytoplasm] + hydrogencarbonate [extracellular space] | several | - | HGNC:10956 | -
Resistance-Nodulation-Cell Division (RND) TCDB:2.A.60.1.14 | S-glutathionyl-ethacrynic-acid [cytoplasm] + hydrogencarbonate [cytoplasm] + L-thyroxine [extracellular space] <-> S-glutathionyl-ethacrynic-acid [extracellular space] + hydrogencarbonate [extracellular space] + L-thyroxine [cytoplasm] | several | - | HGNC:10956 | -
Resistance-Nodulation-Cell Division (RND) TCDB:2.A.60.1.14 | S-glutathionyl-ethacrynic-acid [cytoplasm] + hydrogencarbonate [cytoplasm] + 3,3',5-triiodo-L-thyronine [extracellular space] <-> S-glutathionyl-ethacrynic-acid [extracellular space] + hydrogencarbonate [extracellular space] + 3,3',5-triiodo-L-thyronine [cytoplasm] | several | - | HGNC:10956 | -
Resistance-Nodulation-Cell Division (RND) TCDB:2.A.60.1.14 | 3,3',5'-triiodothyronine [extracellular space] + S-glutathionyl-ethacrynic-acid [cytoplasm] + hydrogencarbonate [cytoplasm] <-> 3,3',5'-triiodothyronine [cytoplasm] + S-glutathionyl-ethacrynic-acid [extracellular space] + hydrogencarbonate [extracellular space] | several | - | HGNC:10956 | -
Resistance-Nodulation-Cell Division (RND) TCDB:2.A.60.1.14 | 3,3',5'-triiodothyronine [extracellular space] + glutathionate(1-) [cytoplasm] + hydrogencarbonate [cytoplasm] <-> 3,3',5'-triiodothyronine [cytoplasm] + glutathionate(1-) [extracellular space] + hydrogencarbonate [extracellular space] | several | - | HGNC:10956 | -
Resistance-Nodulation-Cell Division (RND) TCDB:2.A.60.1.14 | 3,3',5'-triiodothyronine [extracellular space] + glutathionyl-leuc4 [cytoplasm] + hydrogencarbonate [cytoplasm] <-> 3,3',5'-triiodothyronine [cytoplasm] + glutathionyl-leuc4 [extracellular space] + hydrogencarbonate [extracellular space] | several | - | HGNC:10956 | -
Resistance-Nodulation-Cell Division (RND) TCDB:2.A.60.1.14 | 3,3',5'-triiodothyronine [extracellular space] + S-(2,4-dinitrophenyl)glutathione [cytoplasm] + hydrogencarbonate [cytoplasm] <-> 3,3',5'-triiodothyronine [cytoplasm] + S-(2,4-dinitrophenyl)glutathione [extracellular space] + hydrogencarbonate [extracellular space] | several | - | HGNC:10956 | -
Organic anion transporter 5 Utilized transport | 3,3',5'-triiodothyronine [extracellular space] <-> 3,3',5'-triiodothyronine [cytoplasm] | several | - | HGNC:18057 | -
Resistance-Nodulation-Cell Division (RND) TCDB:2.A.60.1.14 | S-(2,4-dinitrophenyl)glutathione [cytoplasm] + sulfochenodeoxycholate [extracellular space] + hydrogencarbonate [cytoplasm] <-> S-(2,4-dinitrophenyl)glutathione [extracellular space] + sulfochenodeoxycholate [cytoplasm] + hydrogencarbonate [extracellular space] | several | - | HGNC:10956 | -
Resistance-Nodulation-Cell Division (RND) TCDB:2.A.60.1.14 | S-(2,4-dinitrophenyl)glutathione [cytoplasm] + bilirubin(2-) [extracellular space] + hydrogencarbonate [cytoplasm] <-> S-(2,4-dinitrophenyl)glutathione [extracellular space] + bilirubin(2-) [cytoplasm] + hydrogencarbonate [extracellular space] | several | - | HGNC:10956 | -
Resistance-Nodulation-Cell Division (RND) TCDB:2.A.60.1.14 | S-(2,4-dinitrophenyl)glutathione [cytoplasm] + hydrogencarbonate [cytoplasm] + L-thyroxine [extracellular space] <-> S-(2,4-dinitrophenyl)glutathione [extracellular space] + hydrogencarbonate [extracellular space] + L-thyroxine [cytoplasm] | several | - | HGNC:10956 | -
Resistance-Nodulation-Cell Division (RND) TCDB:2.A.60.1.14 | S-(2,4-dinitrophenyl)glutathione [cytoplasm] + hydrogencarbonate [cytoplasm] + 3,3',5-triiodo-L-thyronine [extracellular space] <-> S-(2,4-dinitrophenyl)glutathione [extracellular space] + hydrogencarbonate [extracellular space] + 3,3',5-triiodo-L-thyronine [cytoplasm] | several | - | HGNC:10956 | -
Resistance-Nodulation-Cell Division (RND) TCDB:2.A.60.1.14 | S-(2,4-dinitrophenyl)glutathione [cytoplasm] + hydrogencarbonate [cytoplasm] + prostaglandin E2(1-) [extracellular space] <-> S-(2,4-dinitrophenyl)glutathione [extracellular space] + hydrogencarbonate [extracellular space] + prostaglandin E2(1-) [cytoplasm] | several | - | HGNC:10956 | -
Resistance-Nodulation-Cell Division (RND) TCDB:2.A.60.1.5 | S-(2,4-dinitrophenyl)glutathione [cytoplasm] + arachidonate [extracellular space] + hydrogencarbonate [cytoplasm] <-> S-(2,4-dinitrophenyl)glutathione [extracellular space] + arachidonate [cytoplasm] + hydrogencarbonate [extracellular space] | several | - | HGNC:10959 | -
Resistance-Nodulation-Cell Division (RND) TCDB:2.A.60.1.5 | S-(2,4-dinitrophenyl)glutathione [cytoplasm] + hydrogencarbonate [cytoplasm] + leukotriene C4(2-) [extracellular space] <-> S-(2,4-dinitrophenyl)glutathione [extracellular space] + hydrogencarbonate [extracellular space] + leukotriene C4(2-) [cytoplasm] | several | - | HGNC:10959 | -
Resistance-Nodulation-Cell Division (RND) TCDB:2.A.60.1.5 | S-(2,4-dinitrophenyl)glutathione [cytoplasm] + estrone 3-sulfate(1-) [extracellular space] + hydrogencarbonate [cytoplasm] <-> S-(2,4-dinitrophenyl)glutathione [extracellular space] + estrone 3-sulfate(1-) [cytoplasm] + hydrogencarbonate [extracellular space] | several | - | HGNC:10959 | -
Resistance-Nodulation-Cell Division (RND) TCDB:2.A.60.1.5 | S-(2,4-dinitrophenyl)glutathione [cytoplasm] + dehydroepiandrosterone sulfate(1-) [extracellular space] + hydrogencarbonate [cytoplasm] <-> S-(2,4-dinitrophenyl)glutathione [extracellular space] + dehydroepiandrosterone sulfate(1-) [cytoplasm] + hydrogencarbonate [extracellular space] | several | - | HGNC:10959 | -
Resistance-Nodulation-Cell Division (RND) TCDB:2.A.60.1.5 | S-(2,4-dinitrophenyl)glutathione [cytoplasm] + bis(beta-glucosyluronate)bilirubin [extracellular space] + hydrogencarbonate [cytoplasm] <-> S-(2,4-dinitrophenyl)glutathione [extracellular space] + bis(beta-glucosyluronate)bilirubin [cytoplasm] + hydrogencarbonate [extracellular space] | several | - | HGNC:10959 | -
Resistance-Nodulation-Cell Division (RND) TCDB:2.A.60.1.5 | S-(2,4-dinitrophenyl)glutathione [cytoplasm] + hydrogencarbonate [cytoplasm] + leukotriene D4 [extracellular space] <-> S-(2,4-dinitrophenyl)glutathione [extracellular space] + hydrogencarbonate [extracellular space] + leukotriene D4 [cytoplasm] | several | - | HGNC:10959 | -
Resistance-Nodulation-Cell Division (RND) TCDB:2.A.60.1.5 | 20-HETE(1-) [extracellular space] + S-(2,4-dinitrophenyl)glutathione [cytoplasm] + hydrogencarbonate [cytoplasm] <-> 20-HETE(1-) [cytoplasm] + S-(2,4-dinitrophenyl)glutathione [extracellular space] + hydrogencarbonate [extracellular space] | several | - | HGNC:10959 | -
Resistance-Nodulation-Cell Division (RND) TCDB:2.A.60.1.5 | thromboxane B2 [extracellular space] + S-(2,4-dinitrophenyl)glutathione [cytoplasm] + hydrogencarbonate [cytoplasm] <-> thromboxane B2 [cytoplasm] + S-(2,4-dinitrophenyl)glutathione [extracellular space] + hydrogencarbonate [extracellular space] | several | - | HGNC:10959 | -
Resistance-Nodulation-Cell Division (RND) TCDB:2.A.60.1.5 | thromboxane B2 [extracellular space] + glutathionate(1-) [cytoplasm] + hydrogencarbonate [cytoplasm] <-> thromboxane B2 [cytoplasm] + glutathionate(1-) [extracellular space] + hydrogencarbonate [extracellular space] | several | - | HGNC:10959 | -
Resistance-Nodulation-Cell Division (RND) TCDB:2.A.60.1.5 | thromboxane B2 [extracellular space] + glutathionyl-leuc4 [cytoplasm] + hydrogencarbonate [cytoplasm] <-> thromboxane B2 [cytoplasm] + glutathionyl-leuc4 [extracellular space] + hydrogencarbonate [extracellular space] | several | - | HGNC:10959 | -
Resistance-Nodulation-Cell Division (RND) TCDB:2.A.60.1.5 | thromboxane B2 [extracellular space] + S-glutathionyl-ethacrynic-acid [cytoplasm] + hydrogencarbonate [cytoplasm] <-> thromboxane B2 [cytoplasm] + S-glutathionyl-ethacrynic-acid [extracellular space] + hydrogencarbonate [extracellular space] | several | - | HGNC:10959 | -
Organic anion transporter 5 Utilized transport | thromboxane B2 [extracellular space] <-> thromboxane B2 [cytoplasm] | several | - | HGNC:18057 | -
Resistance-Nodulation-Cell Division (RND) TCDB:2.A.60.1.14 | S-glutathionyl-ethacrynic-acid [cytoplasm] + hydrogencarbonate [cytoplasm] + prostaglandin E2(1-) [extracellular space] <-> S-glutathionyl-ethacrynic-acid [extracellular space] + hydrogencarbonate [extracellular space] + prostaglandin E2(1-) [cytoplasm] | several | - | HGNC:10956 | -
Resistance-Nodulation-Cell Division (RND) TCDB:2.A.60.1.5 | S-glutathionyl-ethacrynic-acid [cytoplasm] + arachidonate [extracellular space] + hydrogencarbonate [cytoplasm] <-> S-glutathionyl-ethacrynic-acid [extracellular space] + arachidonate [cytoplasm] + hydrogencarbonate [extracellular space] | several | - | HGNC:10959 | -
Resistance-Nodulation-Cell Division (RND) TCDB:2.A.60.1.5 | S-glutathionyl-ethacrynic-acid [cytoplasm] + hydrogencarbonate [cytoplasm] + leukotriene C4(2-) [extracellular space] <-> S-glutathionyl-ethacrynic-acid [extracellular space] + hydrogencarbonate [extracellular space] + leukotriene C4(2-) [cytoplasm] | several | - | HGNC:10959 | -
Resistance-Nodulation-Cell Division (RND) TCDB:2.A.60.1.5 | S-glutathionyl-ethacrynic-acid [cytoplasm] + estrone 3-sulfate(1-) [extracellular space] + hydrogencarbonate [cytoplasm] <-> S-glutathionyl-ethacrynic-acid [extracellular space] + estrone 3-sulfate(1-) [cytoplasm] + hydrogencarbonate [extracellular space] | several | - | HGNC:10959 | -
Resistance-Nodulation-Cell Division (RND) TCDB:2.A.60.1.5 | S-glutathionyl-ethacrynic-acid [cytoplasm] + dehydroepiandrosterone sulfate(1-) [extracellular space] + hydrogencarbonate [cytoplasm] <-> S-glutathionyl-ethacrynic-acid [extracellular space] + dehydroepiandrosterone sulfate(1-) [cytoplasm] + hydrogencarbonate [extracellular space] | several | - | HGNC:10959 | -
Resistance-Nodulation-Cell Division (RND) TCDB:2.A.60.1.5 | S-glutathionyl-ethacrynic-acid [cytoplasm] + bis(beta-glucosyluronate)bilirubin [extracellular space] + hydrogencarbonate [cytoplasm] <-> S-glutathionyl-ethacrynic-acid [extracellular space] + bis(beta-glucosyluronate)bilirubin [cytoplasm] + hydrogencarbonate [extracellular space] | several | - | HGNC:10959 | -
Resistance-Nodulation-Cell Division (RND) TCDB:2.A.60.1.5 | S-glutathionyl-ethacrynic-acid [cytoplasm] + hydrogencarbonate [cytoplasm] + leukotriene D4 [extracellular space] <-> S-glutathionyl-ethacrynic-acid [extracellular space] + hydrogencarbonate [extracellular space] + leukotriene D4 [cytoplasm] | several | - | HGNC:10959 | -
Resistance-Nodulation-Cell Division (RND) TCDB:2.A.60.1.5 | 20-HETE(1-) [extracellular space] + S-glutathionyl-ethacrynic-acid [cytoplasm] + hydrogencarbonate [cytoplasm] <-> 20-HETE(1-) [cytoplasm] + S-glutathionyl-ethacrynic-acid [extracellular space] + hydrogencarbonate [extracellular space] | several | - | HGNC:10959 | -
Resistance-Nodulation-Cell Division (RND) TCDB:2.A.60.1.5 | S-glutathionyl-ethacrynic-acid [cytoplasm] + hydrogencarbonate [cytoplasm] + leukotriene A4(1-) [extracellular space] <-> S-glutathionyl-ethacrynic-acid [extracellular space] + hydrogencarbonate [extracellular space] + leukotriene A4(1-) [cytoplasm] | several | - | HGNC:10959 | -
Resistance-Nodulation-Cell Division (RND) TCDB:2.A.60.1.5 | S-glutathionyl-ethacrynic-acid [cytoplasm] + hydrogencarbonate [cytoplasm] + leukotriene B4(1-) [extracellular space] <-> S-glutathionyl-ethacrynic-acid [extracellular space] + hydrogencarbonate [extracellular space] + leukotriene B4(1-) [cytoplasm] | several | - | HGNC:10959 | -
Resistance-Nodulation-Cell Division (RND) TCDB:2.A.60.1.5 | S-glutathionyl-ethacrynic-acid [cytoplasm] + hydrogencarbonate [cytoplasm] + leukotriene E4(1-) [extracellular space] <-> S-glutathionyl-ethacrynic-acid [extracellular space] + hydrogencarbonate [extracellular space] + leukotriene E4(1-) [cytoplasm] | several | - | HGNC:10959 | -
Resistance-Nodulation-Cell Division (RND) TCDB:2.A.60.1.5 | S-glutathionyl-ethacrynic-acid [cytoplasm] + hydrogencarbonate [cytoplasm] + leukotriene F4 [extracellular space] <-> S-glutathionyl-ethacrynic-acid [extracellular space] + hydrogencarbonate [extracellular space] + leukotriene F4 [cytoplasm] | several | - | HGNC:10959 | -
Resistance-Nodulation-Cell Division (RND) TCDB:2.A.60.1.5 | S-glutathionyl-ethacrynic-acid [cytoplasm] + mono(glucosyluronic acid)bilirubin(2-) [extracellular space] + hydrogencarbonate [cytoplasm] <-> S-glutathionyl-ethacrynic-acid [extracellular space] + mono(glucosyluronic acid)bilirubin(2-) [cytoplasm] + hydrogencarbonate [extracellular space] | several | - | HGNC:10959 | -
Resistance-Nodulation-Cell Division (RND) TCDB:2.A.60.1.5 | S-glutathionyl-ethacrynic-acid [cytoplasm] + prostaglandin A1(1-) [extracellular space] + hydrogencarbonate [cytoplasm] <-> S-glutathionyl-ethacrynic-acid [extracellular space] + prostaglandin A1(1-) [cytoplasm] + hydrogencarbonate [extracellular space] | several | - | HGNC:10959 | -
Resistance-Nodulation-Cell Division (RND) TCDB:2.A.60.1.5 | S-glutathionyl-ethacrynic-acid [cytoplasm] + prostaglandin A2 [extracellular space] + hydrogencarbonate [cytoplasm] <-> S-glutathionyl-ethacrynic-acid [extracellular space] + prostaglandin A2 [cytoplasm] + hydrogencarbonate [extracellular space] | several | - | HGNC:10959 | -
Resistance-Nodulation-Cell Division (RND) TCDB:2.A.60.1.5 | S-glutathionyl-ethacrynic-acid [cytoplasm] + prostaglandin B1 [extracellular space] + hydrogencarbonate [cytoplasm] <-> S-glutathionyl-ethacrynic-acid [extracellular space] + prostaglandin B1 [cytoplasm] + hydrogencarbonate [extracellular space] | several | - | HGNC:10959 | -
Resistance-Nodulation-Cell Division (RND) TCDB:2.A.60.1.5 | S-glutathionyl-ethacrynic-acid [cytoplasm] + prostaglandin B2 [extracellular space] + hydrogencarbonate [cytoplasm] <-> S-glutathionyl-ethacrynic-acid [extracellular space] + prostaglandin B2 [cytoplasm] + hydrogencarbonate [extracellular space] | several | - | HGNC:10959 | -
Resistance-Nodulation-Cell Division (RND) TCDB:2.A.60.1.5 | S-glutathionyl-ethacrynic-acid [cytoplasm] + prostaglandin C1(1-) [extracellular space] + hydrogencarbonate [cytoplasm] <-> S-glutathionyl-ethacrynic-acid [extracellular space] + prostaglandin C1(1-) [cytoplasm] + hydrogencarbonate [extracellular space] | several | - | HGNC:10959 | -
Resistance-Nodulation-Cell Division (RND) TCDB:2.A.60.1.5 | S-glutathionyl-ethacrynic-acid [cytoplasm] + prostaglandin C2 [extracellular space] + hydrogencarbonate [cytoplasm] <-> S-glutathionyl-ethacrynic-acid [extracellular space] + prostaglandin C2 [cytoplasm] + hydrogencarbonate [extracellular space] | several | - | HGNC:10959 | -
Resistance-Nodulation-Cell Division (RND) TCDB:2.A.60.1.5 | S-glutathionyl-ethacrynic-acid [cytoplasm] + prostaglandin D1 [extracellular space] + hydrogencarbonate [cytoplasm] <-> S-glutathionyl-ethacrynic-acid [extracellular space] + prostaglandin D1 [cytoplasm] + hydrogencarbonate [extracellular space] | several | - | HGNC:10959 | -
Resistance-Nodulation-Cell Division (RND) TCDB:2.A.60.1.5 | S-glutathionyl-ethacrynic-acid [cytoplasm] + hydrogencarbonate [cytoplasm] + prostaglandin D2(1-) [extracellular space] <-> S-glutathionyl-ethacrynic-acid [extracellular space] + hydrogencarbonate [extracellular space] + prostaglandin D2(1-) [cytoplasm] | several | - | HGNC:10959 | -
Resistance-Nodulation-Cell Division (RND) TCDB:2.A.60.1.5 | S-glutathionyl-ethacrynic-acid [cytoplasm] + prostaglandin D3 [extracellular space] + hydrogencarbonate [cytoplasm] <-> S-glutathionyl-ethacrynic-acid [extracellular space] + prostaglandin D3 [cytoplasm] + hydrogencarbonate [extracellular space] | several | - | HGNC:10959 | -
Resistance-Nodulation-Cell Division (RND) TCDB:2.A.60.1.5 | S-glutathionyl-ethacrynic-acid [cytoplasm] + hydrogencarbonate [cytoplasm] + prostaglandin E1(1-) [extracellular space] <-> S-glutathionyl-ethacrynic-acid [extracellular space] + hydrogencarbonate [extracellular space] + prostaglandin E1(1-) [cytoplasm] | several | - | HGNC:10959 | -
Resistance-Nodulation-Cell Division (RND) TCDB:2.A.60.1.5 | S-glutathionyl-ethacrynic-acid [cytoplasm] + prostaglandin E3 [extracellular space] + hydrogencarbonate [cytoplasm] <-> S-glutathionyl-ethacrynic-acid [extracellular space] + prostaglandin E3 [cytoplasm] + hydrogencarbonate [extracellular space] | several | - | HGNC:10959 | -
Resistance-Nodulation-Cell Division (RND) TCDB:2.A.60.1.5 | S-glutathionyl-ethacrynic-acid [cytoplasm] + prostaglandin F1alpha [extracellular space] + hydrogencarbonate [cytoplasm] <-> S-glutathionyl-ethacrynic-acid [extracellular space] + prostaglandin F1alpha [cytoplasm] + hydrogencarbonate [extracellular space] | several | - | HGNC:10959 | -
Resistance-Nodulation-Cell Division (RND) TCDB:2.A.60.1.5 | S-glutathionyl-ethacrynic-acid [cytoplasm] + hydrogencarbonate [cytoplasm] + prostaglandin F2alpha(1-) [extracellular space] <-> S-glutathionyl-ethacrynic-acid [extracellular space] + hydrogencarbonate [extracellular space] + prostaglandin F2alpha(1-) [cytoplasm] | several | - | HGNC:10959 | -
Resistance-Nodulation-Cell Division (RND) TCDB:2.A.60.1.5 | S-glutathionyl-ethacrynic-acid [cytoplasm] + prostaglandin F2beta [extracellular space] + hydrogencarbonate [cytoplasm] <-> S-glutathionyl-ethacrynic-acid [extracellular space] + prostaglandin F2beta [cytoplasm] + hydrogencarbonate [extracellular space] | several | - | HGNC:10959 | -
Resistance-Nodulation-Cell Division (RND) TCDB:2.A.60.1.5 | S-glutathionyl-ethacrynic-acid [cytoplasm] + prostaglandin G2 [extracellular space] + hydrogencarbonate [cytoplasm] <-> S-glutathionyl-ethacrynic-acid [extracellular space] + prostaglandin G2 [cytoplasm] + hydrogencarbonate [extracellular space] | several | - | HGNC:10959 | -
Resistance-Nodulation-Cell Division (RND) TCDB:2.A.60.1.5 | S-glutathionyl-ethacrynic-acid [cytoplasm] + hydrogencarbonate [cytoplasm] + prostaglandin H2(1-) [extracellular space] <-> S-glutathionyl-ethacrynic-acid [extracellular space] + hydrogencarbonate [extracellular space] + prostaglandin H2(1-) [cytoplasm] | several | - | HGNC:10959 | -
Resistance-Nodulation-Cell Division (RND) TCDB:2.A.60.1.5 | S-glutathionyl-ethacrynic-acid [cytoplasm] + hydrogencarbonate [cytoplasm] + prostaglandin I2(1-) [extracellular space] <-> S-glutathionyl-ethacrynic-acid [extracellular space] + hydrogencarbonate [extracellular space] + prostaglandin I2(1-) [cytoplasm] | several | - | HGNC:10959 | -
Resistance-Nodulation-Cell Division (RND) TCDB:2.A.60.1.14 | S-glutathionyl-ethacrynic-acid [extracellular space] + hydrogencarbonate [extracellular space] + histaminium [cytoplasm] <-> S-glutathionyl-ethacrynic-acid [cytoplasm] + hydrogencarbonate [cytoplasm] + histaminium [extracellular space] | several | - | HGNC:10956 | -
ATP-binding Cassette (ABC) TCDB:3.A.1.208.15 | S-glutathionyl-ethacrynic-acid [cytoplasm] + ATP(4-) [cytoplasm] + H2O [cytoplasm] -> S-glutathionyl-ethacrynic-acid [extracellular space] + ADP(3-) [cytoplasm] + H+ [cytoplasm] + phosphate [cytoplasm] | several | - | HGNC:56 | -

Subsystem: Transport, extracellular